One subsystem of GCF_009696405.1 (pascalaldo/bigg_models_data), a genome-scale metabolic model of an organism or community that the file does not name: 3 reactions and 1 gene.
The model file names no subsystems; reactions are grouped by the subsystem or pathway that their identifiers have in BiGG, VMH, KEGG or MetaCyc, so a group may be only a fragment of its pathway.

- Acetyl-CoA + Decanoyl CoA ⇌ 3-Oxododecanoyl-CoA + CoA in the cytosol. Acetyl CoA C acyltransferase  decanoyl CoA (EC 2.3.1.16), no gene assigned.
- Decanoyl CoA + NAD+ ⇌ Trans-Dec-2-enoyl-CoA + H+ + NADH in the cytosol. Acyl CoA dehydrogenase  decanoyl CoA (EC 1.3.99.3), encoded by CLOINNGCF_009696405_05435.
- NAD+ + Palmitoyl-CoA (n-C16:0CoA) ⇌ H+ + Trans-Hexadec-2-enoyl-CoA + NADH in the cytosol. Acyl-CoA dehydrogenase (hexadecanoyl-CoA), encoded by CLOINNGCF_009696405_05435.

Subsystem: Lipids